Pathway: Fatty acid degradation - Methylobacterium sp. NI91
KEGG pathway meni00071
Organism: Methylobacterium sp. NI91 (Prokaryotes > Bacteria > Alphaproteobacteria > Methylobacterium)
Genes are placed on KEGG's reference pathway by orthology. The organism may not use every step.
Class: Metabolism > Lipid metabolism

## Reactions
  trans-Hexadec-2-enoyl-CoA <=> (S)-3-Hydroxyhexadecanoyl-CoA. (S)-3-Hydroxyhexadecanoyl-CoA <=> trans-Hexadec-2-enoyl-CoA + H2O (R04738, EC 4.2.1.17). Catalysed by 3-hydroxyacyl-CoA dehydrogenase / enoyl-CoA hydratase / 3-hydroxybutyryl-CoA epimerase: GU700_14965.
  (S)-3-Hydroxyhexadecanoyl-CoA <=> 3-Oxopalmitoyl-CoA. (S)-3-Hydroxyhexadecanoyl-CoA + NAD+ <=> 3-Oxopalmitoyl-CoA + NADH + H+ (R04737, EC 1.1.1.35). Catalysed by 3-hydroxyacyl-CoA dehydrogenase / enoyl-CoA hydratase / 3-hydroxybutyryl-CoA epimerase: GU700_14965.
  trans-Tetradec-2-enoyl-CoA <=> (S)-3-Hydroxytetradecanoyl-CoA. (S)-3-Hydroxytetradecanoyl-CoA <=> trans-Tetradec-2-enoyl-CoA + H2O (R04740, EC 4.2.1.17). Catalysed by 3-hydroxyacyl-CoA dehydrogenase / enoyl-CoA hydratase / 3-hydroxybutyryl-CoA epimerase: GU700_14965.
  (S)-3-Hydroxytetradecanoyl-CoA <=> 3-Oxotetradecanoyl-CoA. (S)-3-Hydroxytetradecanoyl-CoA + NAD+ <=> 3-Oxotetradecanoyl-CoA + NADH (R04739, EC 1.1.1.35). Catalysed by 3-hydroxyacyl-CoA dehydrogenase / enoyl-CoA hydratase / 3-hydroxybutyryl-CoA epimerase: GU700_14965.
  2-trans-Dodecenoyl-CoA <=> (S)-3-Hydroxydodecanoyl-CoA. (S)-3-Hydroxydodecanoyl-CoA <=> 2-trans-Dodecenoyl-CoA + H2O (R04170, EC 4.2.1.17). Catalysed by 3-hydroxyacyl-CoA dehydrogenase / enoyl-CoA hydratase / 3-hydroxybutyryl-CoA epimerase: GU700_14965.
  (S)-3-Hydroxydodecanoyl-CoA <=> 3-Oxododecanoyl-CoA. (S)-3-Hydroxydodecanoyl-CoA + NAD+ <=> 3-Oxododecanoyl-CoA + NADH + H+ (R04741, EC 1.1.1.35). Catalysed by 3-hydroxyacyl-CoA dehydrogenase / enoyl-CoA hydratase / 3-hydroxybutyryl-CoA epimerase: GU700_14965.
  trans-Dec-2-enoyl-CoA <=> (S)-Hydroxydecanoyl-CoA. (S)-Hydroxydecanoyl-CoA <=> trans-Dec-2-enoyl-CoA + H2O (R04744, EC 4.2.1.17). Catalysed by 3-hydroxyacyl-CoA dehydrogenase / enoyl-CoA hydratase / 3-hydroxybutyryl-CoA epimerase: GU700_14965.
  trans-Oct-2-enoyl-CoA <=> (S)-3-Hydroxyoctanoyl-CoA. (S)-3-Hydroxyoctanoyl-CoA <=> trans-Oct-2-enoyl-CoA + H2O (R04746, EC 4.2.1.17). Catalysed by 3-hydroxyacyl-CoA dehydrogenase / enoyl-CoA hydratase / 3-hydroxybutyryl-CoA epimerase: GU700_14965.
  (S)-3-Hydroxyoctanoyl-CoA <=> 3-Oxooctanoyl-CoA. (S)-3-Hydroxyoctanoyl-CoA + NAD+ <=> 3-Oxooctanoyl-CoA + NADH + H+ (R04745, EC 1.1.1.35). Catalysed by 3-hydroxyacyl-CoA dehydrogenase / enoyl-CoA hydratase / 3-hydroxybutyryl-CoA epimerase: GU700_14965.
  trans-Hex-2-enoyl-CoA <=> (S)-Hydroxyhexanoyl-CoA. (S)-Hydroxyhexanoyl-CoA <=> trans-Hex-2-enoyl-CoA + H2O (R04749, EC 4.2.1.17). Catalysed by 3-hydroxyacyl-CoA dehydrogenase / enoyl-CoA hydratase / 3-hydroxybutyryl-CoA epimerase: GU700_14965.
  (S)-Hydroxyhexanoyl-CoA <=> 3-Oxohexanoyl-CoA. (S)-Hydroxyhexanoyl-CoA + NAD+ <=> 3-Oxohexanoyl-CoA + NADH + H+ (R04748, EC 1.1.1.35). Catalysed by 3-hydroxyacyl-CoA dehydrogenase / enoyl-CoA hydratase / 3-hydroxybutyryl-CoA epimerase: GU700_14965.
  3-Oxohexanoyl-CoA <=> Butanoyl-CoA + Acetyl-CoA. Acetyl-CoA + Butanoyl-CoA <=> CoA + 3-Oxohexanoyl-CoA (R01177, EC 2.3.1.9). Catalysed by acetyl-CoA C-acetyltransferase: GU700_14980, GU700_16050.
  Crotonoyl-CoA <=> (S)-3-Hydroxybutanoyl-CoA. (S)-3-Hydroxybutanoyl-CoA <=> Crotonoyl-CoA + H2O (R03026, EC 4.2.1.17). Catalysed by 3-hydroxyacyl-CoA dehydrogenase / enoyl-CoA hydratase / 3-hydroxybutyryl-CoA epimerase: GU700_14965.
  (S)-3-Hydroxybutanoyl-CoA <=> Acetoacetyl-CoA. (S)-3-Hydroxybutanoyl-CoA + NAD+ <=> Acetoacetyl-CoA + NADH + H+ (R01975, EC 1.1.1.35). Catalysed by 3-hydroxyacyl-CoA dehydrogenase / enoyl-CoA hydratase / 3-hydroxybutyryl-CoA epimerase: GU700_14965.
  Acetoacetyl-CoA <=> Acetyl-CoA. 2 Acetyl-CoA <=> CoA + Acetoacetyl-CoA (R00238, EC 2.3.1.9). Catalysed by acetyl-CoA C-acetyltransferase: GU700_14980, GU700_16050.
  Hexadecanoic acid <=> Palmitoyl-CoA. ATP + Hexadecanoic acid + CoA <=> AMP + Palmitoyl-CoA + Diphosphate (R01280, EC 6.2.1.3). Catalysed by long-chain-fatty-acid---CoA ligase: GU700_17475.
  (S)-3-Hydroxybutanoyl-CoA <=> (R)-3-Hydroxybutanoyl-CoA (R03276, EC 5.1.2.3). Catalysed by 3-hydroxyacyl-CoA dehydrogenase / enoyl-CoA hydratase / 3-hydroxybutyryl-CoA epimerase: GU700_14965.
  Acyl-carrier protein + Long-chain fatty acid <=> Long-chain acyl-[acyl-carrier protein]. ATP + Long-chain fatty acid + Acyl-carrier protein <=> AMP + Diphosphate + Long-chain acyl-[acyl-carrier protein] (R01406, EC 6.2.1.20). Catalysed by acyl-[acyl-carrier-protein]-phospholipid O-acyltransferase / long-chain-fatty-acid--[acyl-carrier-protein] ligase: GU700_06860.
  Oxidized rubredoxin => Reduced rubredoxin. 2 Reduced rubredoxin + NAD+ + H+ <=> 2 Oxidized rubredoxin + NADH (R02000, EC 1.18.1.3). Catalysed by 3-phenylpropionate/trans-cinnamate dioxygenase ferredoxin reductase component: GU700_04205, GU700_09050.

## Compounds on the reference map, across all species
CoA; Acetyl-CoA; Aldehyde; Butanoyl-CoA; Palmitoyl-CoA; Fatty acid; Primary alcohol; Acyl-carrier protein; Hexadecanoic acid; Acetoacetyl-CoA; Reduced rubredoxin; Oxidized rubredoxin; Glutarate; Hexadecanal; Glutaryl-CoA; Long-chain fatty acid; 1-Hexadecanol; Crotonoyl-CoA; (S)-3-Hydroxybutanoyl-CoA; Alkane; Lauroyl-CoA; Octanoyl-CoA; Tetradecanoyl-CoA; L-Palmitoylcarnitine; 2-trans-Dodecenoyl-CoA; omega-Hydroxy fatty acid; (R)-3-Hydroxybutanoyl-CoA; alpha-Hydroxy fatty acid; (S)-3-Hydroxyhexadecanoyl-CoA; 3-Oxopalmitoyl-CoA; (S)-3-Hydroxytetradecanoyl-CoA; 3-Oxotetradecanoyl-CoA; (S)-3-Hydroxydodecanoyl-CoA; 3-Oxododecanoyl-CoA; (S)-Hydroxydecanoyl-CoA; 3-Oxodecanoyl-CoA; (S)-3-Hydroxyoctanoyl-CoA; 3-Oxooctanoyl-CoA; (S)-Hydroxyhexanoyl-CoA; 3-Oxohexanoyl-CoA; Hexanoyl-CoA; trans-Hex-2-enoyl-CoA; trans-Hexadec-2-enoyl-CoA; trans-Tetradec-2-enoyl-CoA; Decanoyl-CoA; trans-Dec-2-enoyl-CoA; trans-Oct-2-enoyl-CoA; trans,cis-Lauro-2,6-dienoyl-CoA; cis,cis-3,6-Dodecadienoyl-CoA; Long-chain acyl-[acyl-carrier protein]

## Modules complete in this genome
  beta-Oxidation, acyl-CoA synthesis (M00086)

## Related pathways
  Citrate cycle (TCA cycle); Fatty acid biosynthesis; Glycerolipid metabolism; Glyoxylate and dicarboxylate metabolism; Butanoate metabolism
